A KEGG organism pathway
Organism: Desulfobacula toluolica (Prokaryotes > Bacteria > Thermodesulfobacteriota > Desulfobacula)
Projected from a reference pathway through KEGG orthologs, so not all of it need apply to this organism.

Reaction sequence 1:
Step 1: Pyruvate => (S)-2-Acetolactate. (S)-2-Acetolactate + CO2 <=> 2 Pyruvate (R00226, EC 2.2.1.6). Catalysed by acetolactate synthase I/II/III large subunit: ilvG (TOL2_C16660); acetolactate synthase I/III small subunit: ilvH (TOL2_C16650).
Step 2: (S)-2-Acetolactate <=> 3-Hydroxy-3-methyl-2-oxobutanoic acid (R05071, EC 1.1.1.86). Catalysed by ketol-acid reductoisomerase: ilvC (TOL2_C03580).
Step 3: 3-Hydroxy-3-methyl-2-oxobutanoic acid => (R)-2,3-Dihydroxy-3-methylbutanoate. (R)-2,3-Dihydroxy-3-methylbutanoate + NADP+ <=> 3-Hydroxy-3-methyl-2-oxobutanoic acid + NADPH + H+ (R04440, EC 1.1.1.86). Catalysed by ketol-acid reductoisomerase: ilvC.
  Alternative to steps 2-3: (S)-2-Acetolactate => (R)-2,3-Dihydroxy-3-methylbutanoate. (R)-2,3-Dihydroxy-3-methylbutanoate + NADP+ <=> (S)-2-Acetolactate + NADPH + H+ (R04439, EC 1.1.1.86). Catalysed by ketol-acid reductoisomerase: ilvC.
Step 4: (R)-2,3-Dihydroxy-3-methylbutanoate => 3-Methyl-2-oxobutanoic acid. (R)-2,3-Dihydroxy-3-methylbutanoate <=> 3-Methyl-2-oxobutanoic acid + H2O (R04441, EC 4.2.1.9). Catalysed by dihydroxy-acid dehydratase: ilvD (TOL2_C16670).
Step 5: 3-Methyl-2-oxobutanoic acid <=> L-Valine. L-Valine + 2-Oxoglutarate <=> 3-Methyl-2-oxobutanoic acid + L-Glutamate (R01214, EC 2.6.1.42). Catalysed by branched-chain amino acid aminotransferase: ilvE (TOL2_C06960), dat (TOL2_C39420).
Step 6: New starting compound: 2-Oxobutanoate => (S)-2-Aceto-2-hydroxybutanoate. Pyruvate + 2-Oxobutanoate <=> (S)-2-Aceto-2-hydroxybutanoate + CO2 (R08648, EC 2.2.1.6). Catalysed by acetolactate synthase I/II/III large subunit: ilvG; acetolactate synthase I/III small subunit: ilvH.
Step 7: (S)-2-Aceto-2-hydroxybutanoate <=> (R)-3-Hydroxy-3-methyl-2-oxopentanoate (R05069, EC 1.1.1.86). Catalysed by ketol-acid reductoisomerase: ilvC.
Step 8: (R)-3-Hydroxy-3-methyl-2-oxopentanoate => (R)-2,3-Dihydroxy-3-methylpentanoate. (R)-2,3-Dihydroxy-3-methylpentanoate + NADP+ <=> (R)-3-Hydroxy-3-methyl-2-oxopentanoate + NADPH + H+ (R05068, EC 1.1.1.86). Catalysed by ketol-acid reductoisomerase: ilvC.
Step 9: (R)-2,3-Dihydroxy-3-methylpentanoate => (S)-3-Methyl-2-oxopentanoic acid. (R)-2,3-Dihydroxy-3-methylpentanoate <=> (S)-3-Methyl-2-oxopentanoic acid + H2O (R05070, EC 4.2.1.9). Catalysed by dihydroxy-acid dehydratase: ilvD.
Step 10: (S)-3-Methyl-2-oxopentanoic acid <=> L-Isoleucine. L-Isoleucine + 2-Oxoglutarate <=> (S)-3-Methyl-2-oxopentanoic acid + L-Glutamate (R02199, EC 2.6.1.42). Catalysed by branched-chain amino acid aminotransferase: ilvE, dat.

Reaction sequence 2:
Step 1: L-Aspartate => 4-Phospho-L-aspartate. ATP + L-Aspartate <=> ADP + 4-Phospho-L-aspartate (R00480, EC 2.7.2.4). Catalysed by aspartate kinase: lysC (TOL2_C10860).
Step 2: 4-Phospho-L-aspartate => L-Aspartate 4-semialdehyde. L-Aspartate 4-semialdehyde + Orthophosphate + NADP+ <=> 4-Phospho-L-aspartate + NADPH + H+ (R02291, EC 1.2.1.11). Catalysed by aspartate-semialdehyde dehydrogenase: asd (TOL2_C28490).
Step 3: L-Aspartate 4-semialdehyde => (2S,4S)-4-Hydroxy-2,3,4,5-tetrahydrodipicolinate. L-Aspartate 4-semialdehyde + Pyruvate <=> (2S,4S)-4-Hydroxy-2,3,4,5-tetrahydrodipicolinate + H2O (R10147, EC 4.3.3.7). Catalysed by 4-hydroxy-tetrahydrodipicolinate synthase: dapA (TOL2_C05540).
Step 4: (2S,4S)-4-Hydroxy-2,3,4,5-tetrahydrodipicolinate => 2,3,4,5-Tetrahydrodipicolinate. 2,3,4,5-Tetrahydrodipicolinate + NAD+ + H2O <=> (2S,4S)-4-Hydroxy-2,3,4,5-tetrahydrodipicolinate + NADH + H+ (R04198, EC 1.17.1.8). Catalysed by 4-hydroxy-tetrahydrodipicolinate reductase: dapB (TOL2_C31480). Alternatively: 2,3,4,5-Tetrahydrodipicolinate + NADP+ + H2O <=> (2S,4S)-4-Hydroxy-2,3,4,5-tetrahydrodipicolinate + NADPH + H+ (R04199, EC 1.17.1.8). Catalysed by 4-hydroxy-tetrahydrodipicolinate reductase: dapB.
Step 5: 2,3,4,5-Tetrahydrodipicolinate => LL-2,6-Diaminoheptanedioate. LL-2,6-Diaminoheptanedioate + 2-Oxoglutarate <=> 2,3,4,5-Tetrahydrodipicolinate + L-Glutamate + H2O (R07613, EC 2.6.1.83). Catalysed by LL-diaminopimelate aminotransferase: dapL (TOL2_C03010).
Step 6: LL-2,6-Diaminoheptanedioate <=> meso-2,6-Diaminoheptanedioate (R02735, EC 5.1.1.7). Catalysed by diaminopimelate epimerase: dapF (TOL2_C08860).
Step 7: meso-2,6-Diaminoheptanedioate => L-Lysine. meso-2,6-Diaminoheptanedioate <=> L-Lysine + CO2 (R00451, EC 4.1.1.20). Catalysed by diaminopimelate decarboxylase: TOL2_C23200, lysA3 (TOL2_C35960).

Reaction sequence 3:
Step 1: Phosphoenolpyruvate + D-Erythrose 4-phosphate => 2-Dehydro-3-deoxy-D-arabino-heptonate 7-phosphate. Phosphoenolpyruvate + D-Erythrose 4-phosphate + H2O <=> 2-Dehydro-3-deoxy-D-arabino-heptonate 7-phosphate + Orthophosphate (R01826, EC 2.5.1.54). Catalysed by 3-deoxy-7-phosphoheptulonate synthase: aroF (TOL2_C07460); 3-deoxy-7-phosphoheptulonate synthase: aroF2 (TOL2_C24720), aroF3 (TOL2_C39070).
Step 2: 2-Dehydro-3-deoxy-D-arabino-heptonate 7-phosphate => 3-Dehydroquinate. 2-Dehydro-3-deoxy-D-arabino-heptonate 7-phosphate <=> 3-Dehydroquinate + Orthophosphate (R03083, EC 4.2.3.4). Catalysed by 3-dehydroquinate synthase: aroB (TOL2_C39060).
Step 3: 3-Dehydroquinate => 3-Dehydroshikimate. 3-Dehydroquinate <=> 3-Dehydroshikimate + H2O (R03084, EC 4.2.1.10). Catalysed by 3-dehydroquinate dehydratase II: aroQ (TOL2_C37150).
Step 4: 3-Dehydroshikimate => Shikimate. Shikimate + NADP+ <=> 3-Dehydroshikimate + NADPH + H+ (R02413, EC 1.1.1.25). Catalysed by shikimate dehydrogenase: aroE (TOL2_C19940).
Step 5: Shikimate => Shikimate 3-phosphate. ATP + Shikimate <=> ADP + Shikimate 3-phosphate (R02412, EC 2.7.1.71). Catalysed by shikimate kinase: aroK (TOL2_C19920).
Step 6: Shikimate 3-phosphate => 5-O-(1-Carboxyvinyl)-3-phosphoshikimate. Phosphoenolpyruvate + Shikimate 3-phosphate <=> Orthophosphate + 5-O-(1-Carboxyvinyl)-3-phosphoshikimate (R03460, EC 2.5.1.19). Catalysed by 3-phosphoshikimate 1-carboxyvinyltransferase: aroA (TOL2_C19930).
Step 7: 5-O-(1-Carboxyvinyl)-3-phosphoshikimate => Chorismate. 5-O-(1-Carboxyvinyl)-3-phosphoshikimate <=> Chorismate + Orthophosphate (R01714, EC 4.2.3.5). Catalysed by chorismate synthase: aroC (TOL2_C19910).

Reaction sequence 4:
Step 1: Chorismate => Anthranilate. Chorismate + Ammonia <=> Anthranilate + Pyruvate + H2O (R00985, EC 4.1.3.27). Catalysed by anthranilate synthase component I: trpE (TOL2_C22500); anthranilate synthase component II: trpG (TOL2_C22510). Alternatively: Chorismate + L-Glutamine <=> Anthranilate + Pyruvate + L-Glutamate (R00986, EC 4.1.3.27). Catalysed by anthranilate synthase component I: trpE; anthranilate synthase component II: trpG.
Step 2: Anthranilate => N-(5-Phospho-D-ribosyl)anthranilate. N-(5-Phospho-D-ribosyl)anthranilate + Diphosphate <=> Anthranilate + 5-Phospho-alpha-D-ribose 1-diphosphate (R01073, EC 2.4.2.18). Catalysed by anthranilate phosphoribosyltransferase: trpD (TOL2_C05370), trpD2 (TOL2_C22520).
Step 3: N-(5-Phospho-D-ribosyl)anthranilate <=> 1-(2-Carboxyphenylamino)-1-deoxy-D-ribulose 5-phosphate (R03509, EC 5.3.1.24). Catalysed by phosphoribosylanthranilate isomerase: trpF (TOL2_C22540).
Step 4: 1-(2-Carboxyphenylamino)-1-deoxy-D-ribulose 5-phosphate => Indoleglycerol phosphate. 1-(2-Carboxyphenylamino)-1-deoxy-D-ribulose 5-phosphate <=> Indoleglycerol phosphate + CO2 + H2O (R03508, EC 4.1.1.48). Catalysed by indole-3-glycerol phosphate synthase: trpC (TOL2_C22530).
Step 5: Indoleglycerol phosphate => L-Tryptophan. L-Serine + Indoleglycerol phosphate <=> L-Tryptophan + D-Glyceraldehyde 3-phosphate + H2O (R02722, EC 4.2.1.20). Catalysed by tryptophan synthase alpha chain: trpA (TOL2_C41280); tryptophan synthase beta chain: trpB2 (TOL2_C41270); tryptophan synthase beta chain: trpB (TOL2_C03360).

Reaction sequence 5:
Step 1: Glycerone phosphate <=> D-Glyceraldehyde 3-phosphate. D-Glyceraldehyde 3-phosphate <=> Glycerone phosphate (R01015, EC 5.3.1.1). Catalysed by triosephosphate isomerase (TIM): tpiA (TOL2_C22070).
Step 2: D-Glyceraldehyde 3-phosphate <=> 3-Phospho-D-glyceroyl phosphate. D-Glyceraldehyde 3-phosphate + Orthophosphate + NAD+ <=> 3-Phospho-D-glyceroyl phosphate + NADH + H+ (R01061, EC 1.2.1.12). Catalysed by glyceraldehyde 3-phosphate dehydrogenase (phosphorylating): gap (TOL2_C22060), gap2 (TOL2_C39980).
Step 3: 3-Phospho-D-glyceroyl phosphate <=> 3-Phospho-D-glycerate. ATP + 3-Phospho-D-glycerate <=> ADP + 3-Phospho-D-glyceroyl phosphate (R01512, EC 2.7.2.3). Catalysed by phosphoglycerate kinase: pgk (TOL2_C35020).
Step 4: 3-Phospho-D-glycerate <=> 2-Phospho-D-glycerate. 2-Phospho-D-glycerate <=> 3-Phospho-D-glycerate (R01518, EC 5.4.2.12). Catalysed by 2,3-bisphosphoglycerate-independent phosphoglycerate mutase: gpmI (TOL2_C31230).
Step 5: 2-Phospho-D-glycerate <=> Phosphoenolpyruvate. 2-Phospho-D-glycerate <=> Phosphoenolpyruvate + H2O (R00658, EC 4.2.1.11). Catalysed by enolase 1/2/3: eno (TOL2_C18130).
Step 6: Phosphoenolpyruvate => Pyruvate. ATP + Pyruvate <=> ADP + Phosphoenolpyruvate (R00200, EC 2.7.1.40). Catalysed by pyruvate kinase: pyk (TOL2_C21010).

Reaction sequence 6:
Step 1: L-Aspartate => 4-Phospho-L-aspartate. Reaction R00480 (lysC), as in step 1 of reaction sequence 2.
Step 2: 4-Phospho-L-aspartate => L-Aspartate 4-semialdehyde. Reaction R02291 (asd), as in step 2 of reaction sequence 2.
Step 3: L-Aspartate 4-semialdehyde => L-Homoserine. L-Homoserine + NAD+ <=> L-Aspartate 4-semialdehyde + NADH + H+ (R01773, EC 1.1.1.3). Catalysed by homoserine dehydrogenase: hom (TOL2_C25020). Alternatively: L-Homoserine + NADP+ <=> L-Aspartate 4-semialdehyde + NADPH + H+ (R01775, EC 1.1.1.3). Catalysed by homoserine dehydrogenase: hom.
Step 4: L-Homoserine => O-Phospho-L-homoserine. ATP + L-Homoserine <=> ADP + O-Phospho-L-homoserine (R01771, EC 2.7.1.39). Catalysed by phosphoserine / homoserine phosphotransferase: TOL2_C25010.
Step 5: O-Phospho-L-homoserine => L-Threonine. O-Phospho-L-homoserine + H2O <=> L-Threonine + Orthophosphate (R01466, EC 4.2.3.1). Catalysed by threonine synthase: thrC (TOL2_C05910).

Reaction sequence 7:
Step 1: L-Glutamate => N-Acetyl-L-glutamate. Acetyl-CoA + L-Glutamate <=> CoA + N-Acetyl-L-glutamate (R00259, EC 2.3.1.1). Catalysed by amino-acid N-acetyltransferase: TOL2_C35000; glutamate N-acetyltransferase / amino-acid N-acetyltransferase: argJ (TOL2_C20110).
Step 2: N-Acetyl-L-glutamate => N-Acetyl-L-glutamate 5-phosphate. ATP + N-Acetyl-L-glutamate <=> ADP + N-Acetyl-L-glutamate 5-phosphate (R02649, EC 2.7.2.8). Catalysed by acetylglutamate kinase: argB (TOL2_C24580).
Step 3: N-Acetyl-L-glutamate 5-phosphate => N-Acetyl-L-glutamate 5-semialdehyde. N-Acetyl-L-glutamate 5-semialdehyde + Orthophosphate + NADP+ <=> N-Acetyl-L-glutamate 5-phosphate + NADPH + H+ (R03443, EC 1.2.1.38). Catalysed by N-acetyl-gamma-glutamyl-phosphate reductase: argC (TOL2_C29990).
Step 4: N-Acetyl-L-glutamate 5-semialdehyde => N-Acetylornithine. N-Acetylornithine + 2-Oxoglutarate <=> N-Acetyl-L-glutamate 5-semialdehyde + L-Glutamate (R02283, EC 2.6.1.11). Catalysed by acetylornithine/N-succinyldiaminopimelate aminotransferase: argD (TOL2_C24570).
Step 5: N-Acetylornithine => L-Ornithine. N-Acetylornithine + L-Glutamate <=> L-Ornithine + N-Acetyl-L-glutamate (R02282, EC 2.3.1.35). Catalysed by glutamate N-acetyltransferase / amino-acid N-acetyltransferase: argJ.

Reaction sequence 8:
Step 1: D-Fructose 6-phosphate + D-Glyceraldehyde 3-phosphate <=> D-Erythrose 4-phosphate + D-Xylulose 5-phosphate (R01067, EC 2.2.1.1). Catalysed by transketolase: TOL2_C35170, TOL2_C35180, tkt (TOL2_C43030).
Step 2: D-Erythrose 4-phosphate + D-Fructose 6-phosphate <=> Sedoheptulose 7-phosphate + D-Glyceraldehyde 3-phosphate. Sedoheptulose 7-phosphate + D-Glyceraldehyde 3-phosphate <=> D-Erythrose 4-phosphate + D-Fructose 6-phosphate (R08575, EC 2.2.1.2). Catalysed by transaldolase: talC (TOL2_C24520).
Step 3: Sedoheptulose 7-phosphate + D-Glyceraldehyde 3-phosphate <=> D-Ribose 5-phosphate + D-Xylulose 5-phosphate (R01641, EC 2.2.1.1). Catalysed by transketolase: TOL2_C35170, TOL2_C35180, tkt.
Step 4: D-Xylulose 5-phosphate <=> D-Ribulose 5-phosphate. D-Ribulose 5-phosphate <=> D-Xylulose 5-phosphate (R01529, EC 5.1.3.1). Catalysed by ribulose-phosphate 3-epimerase: rpe (TOL2_C14870).
Step 5: D-Ribulose 5-phosphate <=> D-Ribose 5-phosphate. D-Ribose 5-phosphate <=> D-Ribulose 5-phosphate (R01056, EC 5.3.1.6). Catalysed by ribose 5-phosphate isomerase B: rpiB (TOL2_C33740).

Reaction sequence 9:
Step 1: 3-Phospho-D-glycerate <=> 3-Phosphonooxypyruvate. 3-Phospho-D-glycerate + NAD+ <=> 3-Phosphonooxypyruvate + NADH + H+ (R01513, EC 1.1.1.95). Catalysed by D-3-phosphoglycerate dehydrogenase / 2-oxoglutarate reductase: serA1 (TOL2_C18770), TOL2_C21520.
Step 2: 3-Phosphonooxypyruvate <=> O-Phospho-L-serine. O-Phospho-L-serine + 2-Oxoglutarate <=> 3-Phosphonooxypyruvate + L-Glutamate (R04173, EC 2.6.1.52). Catalysed by phosphoserine aminotransferase: serC (TOL2_C18760).
Step 3: O-Phospho-L-serine => L-Serine. O-Phospho-L-serine + H2O <=> L-Serine + Orthophosphate (R00582, EC 3.1.3.3). Catalysed by phosphoserine phosphatase: serB (TOL2_C37590); phosphoserine / homoserine phosphotransferase: TOL2_C25010.

Reaction sequence 10:
Step 1: Oxaloacetate + Acetyl-CoA => Citrate. Citrate + CoA <=> Acetyl-CoA + H2O + Oxaloacetate (R00351, EC 2.3.3.1, 2.3.3.5). Catalysed by citrate synthase: gltA (TOL2_C17330), gltA2 (TOL2_C38950).
Step 2: Citrate => Isocitrate. Citrate <=> cis-Aconitate + H2O (R01325, EC 4.2.1.3). Catalysed by aconitate hydratase: acnA (TOL2_C25090). Then: Isocitrate <=> cis-Aconitate + H2O (R01900, EC 4.2.1.3). Catalysed by aconitate hydratase: acnA. Alternatively: Citrate <=> Isocitrate (R01324, EC 4.2.1.3). Catalysed by aconitate hydratase: acnA.
Step 3: Isocitrate => 2-Oxoglutarate. Isocitrate + NADP+ <=> Oxalosuccinate + NADPH + H+ (R01899, EC 1.1.1.42). Catalysed by isocitrate dehydrogenase: icd (TOL2_C02380). Then: Oxalosuccinate <=> 2-Oxoglutarate + CO2 (R00268, EC 1.1.1.42). Catalysed by isocitrate dehydrogenase: icd. Alternatively: Isocitrate + NADP+ <=> 2-Oxoglutarate + CO2 + NADPH + H+ (R00267, EC 1.1.1.42). Catalysed by isocitrate dehydrogenase: icd.

Reaction sequence 11:
Step 1: L-Glutamate => L-Glutamyl 5-phosphate. ATP + L-Glutamate <=> ADP + L-Glutamyl 5-phosphate (R00239, EC 2.7.2.11). Catalysed by glutamate 5-kinase: proB (TOL2_C19050).
Step 2: L-Glutamyl 5-phosphate => L-Glutamate 5-semialdehyde. L-Glutamate 5-semialdehyde + Orthophosphate + NADP+ <=> L-Glutamyl 5-phosphate + NADPH + H+ (R03313, EC 1.2.1.41). Catalysed by glutamate-5-semialdehyde dehydrogenase: proA (TOL2_C19040).
Step 3: L-Glutamate 5-semialdehyde => (S)-1-Pyrroline-5-carboxylate. L-Glutamate 5-semialdehyde <=> (S)-1-Pyrroline-5-carboxylate + H2O (R03314). Non-enzymatic.
Step 4: (S)-1-Pyrroline-5-carboxylate => L-Proline. L-Proline + NADP+ <=> (S)-1-Pyrroline-5-carboxylate + NADPH + H+ (R01251, EC 1.5.1.2). Catalysed by pyrroline-5-carboxylate reductase: proC (TOL2_C02550).

Reaction sequence 12:
Step 1: Carbamoyl phosphate + L-Ornithine => L-Citrulline. Carbamoyl phosphate + L-Ornithine <=> Orthophosphate + L-Citrulline (R01398, EC 2.1.3.3). Catalysed by ornithine carbamoyltransferase: argF (TOL2_C24560).
Step 2: L-Citrulline + L-Aspartate => N-(L-Arginino)succinate. ATP + L-Citrulline + L-Aspartate <=> AMP + Diphosphate + N-(L-Arginino)succinate (R01954, EC 6.3.4.5). Catalysed by argininosuccinate synthase: argG (TOL2_C40530).
Step 3: N-(L-Arginino)succinate => L-Arginine + Fumarate. N-(L-Arginino)succinate <=> Fumarate + L-Arginine (R01086, EC 4.3.2.1). Catalysed by argininosuccinate lyase: argH (TOL2_C24550).

Reaction sequence 13:
Step 1: L-Serine => O-Acetyl-L-serine. L-Serine + Acetyl-CoA <=> O-Acetyl-L-serine + CoA (R00586, EC 2.3.1.30). Catalysed by serine O-acetyltransferase: cysE (TOL2_C02650), TOL2_C36680.
Step 2: O-Acetyl-L-serine + Hydrogen sulfide => L-Cysteine. O-Acetyl-L-serine + Hydrogen sulfide <=> L-Cysteine + Acetate (R00897, EC 2.5.1.47). Catalysed by cysteine synthase: cysK (TOL2_C02640).

Reaction sequence 14 (genes listed for only part of it):
Step 1: 5-Phospho-alpha-D-ribose 1-diphosphate => 1-(5-Phospho-D-ribosyl)-ATP. 1-(5-Phospho-D-ribosyl)-ATP + Diphosphate <=> ATP + 5-Phospho-alpha-D-ribose 1-diphosphate (R01071, EC 2.4.2.17). Catalysed by ATP phosphoribosyltransferase: hisG (TOL2_C36130).
Step 2: 1-(5-Phospho-D-ribosyl)-ATP => Phosphoribosyl-AMP. Reaction R04035. No gene is listed for this step.
Step 3: Phosphoribosyl-AMP => 5-(5-Phospho-D-ribosylaminoformimino)-1-(5-phosphoribosyl)-imidazole-4-carboxamide. Phosphoribosyl-AMP + H2O <=> 5-(5-Phospho-D-ribosylaminoformimino)-1-(5-phosphoribosyl)-imidazole-4-carboxamide (R04037, EC 3.5.4.19). Catalysed by phosphoribosyl-AMP cyclohydrolase: hisI (TOL2_C36140).
Step 4: 5-(5-Phospho-D-ribosylaminoformimino)-1-(5-phosphoribosyl)-imidazole-4-carboxamide <=> N-(5'-Phospho-D-1'-ribulosylformimino)-5-amino-1-(5''-phospho-D-ribosyl)-4-imidazolecarboxamide (R04640, EC 5.3.1.16). Catalysed by phosphoribosylformimino-5-aminoimidazole carboxamide ribotide isomerase: hisA (TOL2_C28280).
Step 5: N-(5'-Phospho-D-1'-ribulosylformimino)-5-amino-1-(5''-phospho-D-ribosyl)-4-imidazolecarboxamide => D-erythro-1-(Imidazol-4-yl)glycerol 3-phosphate. N-(5'-Phospho-D-1'-ribulosylformimino)-5-amino-1-(5''-phospho-D-ribosyl)-4-imidazolecarboxamide + L-Glutamine <=> D-erythro-1-(Imidazol-4-yl)glycerol 3-phosphate + 1-(5'-Phosphoribosyl)-5-amino-4-imidazolecarboxamide + L-Glutamate (R04558, EC 4.3.2.10). Catalysed by imidazole glycerol-phosphate synthase: hisHF (TOL2_C40970).
Step 6: D-erythro-1-(Imidazol-4-yl)glycerol 3-phosphate => 3-(Imidazol-4-yl)-2-oxopropyl phosphate. D-erythro-1-(Imidazol-4-yl)glycerol 3-phosphate <=> 3-(Imidazol-4-yl)-2-oxopropyl phosphate + H2O (R03457, EC 4.2.1.19). Catalysed by imidazoleglycerol-phosphate dehydratase: hisB (TOL2_C23580).
Step 7: 3-(Imidazol-4-yl)-2-oxopropyl phosphate => L-Histidinol phosphate. L-Histidinol phosphate + 2-Oxoglutarate <=> 3-(Imidazol-4-yl)-2-oxopropyl phosphate + L-Glutamate (R03243, EC 2.6.1.9). Catalysed by histidinol-phosphate aminotransferase: hisC (TOL2_C31430).
Step 8: L-Histidinol phosphate => L-Histidinol. L-Histidinol phosphate + H2O <=> L-Histidinol + Orthophosphate (R03013, EC 3.1.3.15). Catalysed by histidinol-phosphatase (PHP family): hisJ (TOL2_C11500).
Step 9: L-Histidinol => L-Histidinal. L-Histidinol + NAD+ <=> L-Histidinal + NADH + H+ (R03012, EC 1.1.1.23). Catalysed by histidinol dehydrogenase: hisD (TOL2_C39770).
Step 10: L-Histidinal => L-Histidine. L-Histidinal + H2O + NAD+ <=> L-Histidine + NADH + H+ (R01163, EC 1.1.1.23). Catalysed by histidinol dehydrogenase: hisD.

Reaction sequence 15 (genes listed for only part of it):
Step 1: L-Aspartate => 4-Phospho-L-aspartate. Reaction R00480 (lysC), as in step 1 of reaction sequence 2.
Step 2: 4-Phospho-L-aspartate => L-Aspartate 4-semialdehyde. Reaction R02291 (asd), as in step 2 of reaction sequence 2.
Step 3: L-Aspartate 4-semialdehyde => L-Homoserine. Reaction R01773 (hom), as in step 3 of reaction sequence 6. Alternatively: Reaction R01775 (hom), as in step 3 of reaction sequence 6.
Step 4: L-Homoserine => O-Succinyl-L-homoserine. Reaction R01777. No gene is listed for this step.
Step 5: O-Succinyl-L-homoserine => L-Cystathionine. Reaction R03260. No gene is listed for this step.
Step 6: From the product of step 3: L-Homoserine => O-Phospho-L-homoserine. Reaction R01771 (TOL2_C25010), as in step 4 of reaction sequence 6.
Step 7: O-Phospho-L-homoserine => L-Cystathionine. Reaction R13363. No gene is listed for this step.
Step 8: L-Cystathionine => L-Homocysteine. L-Cystathionine + H2O <=> L-Homocysteine + Ammonia + Pyruvate (R01286, EC 4.4.1.13). Catalysed by cysteine-S-conjugate beta-lyase: TOL2_C02440.
Step 9: L-Homocysteine => L-Methionine. 5-Methyltetrahydrofolate + L-Homocysteine <=> Tetrahydrofolate + L-Methionine (R00946, EC 2.1.1.13). Catalysed by 5-methyltetrahydrofolate--homocysteine methyltransferase: TOL2_C28390.

Reaction sequence 16:
Step 1: Chorismate <=> Prephenate (R01715, EC 5.4.99.5). Catalysed by chorismate mutase / prephenate dehydratase: pheA (TOL2_C19950); chorismate mutase / prephenate dehydrogenase: tyrA (TOL2_C08970).
Step 2: Prephenate => Phenylpyruvate. Prephenate <=> Phenylpyruvate + H2O + CO2 (R01373, EC 4.2.1.51). Catalysed by chorismate mutase / prephenate dehydratase: pheA.
Step 3: Phenylpyruvate => L-Phenylalanine. L-Phenylalanine + 2-Oxoglutarate <=> Phenylpyruvate + L-Glutamate (R00694, EC 2.6.1.1, 2.6.1.9). Catalysed by histidinol-phosphate aminotransferase: hisC; aspartate aminotransferase: aspC (TOL2_C15100).

Reaction sequence 17:
Step 1: Chorismate => Prephenate. Reaction R01715 (pheA, tyrA), as in step 1 of reaction sequence 16.
Step 2: Prephenate => 3-(4-Hydroxyphenyl)pyruvate. Prephenate + NAD+ <=> 3-(4-Hydroxyphenyl)pyruvate + CO2 + NADH + H+ (R01728, EC 1.3.1.12). Catalysed by chorismate mutase / prephenate dehydrogenase: tyrA.
Step 3: 3-(4-Hydroxyphenyl)pyruvate => L-Tyrosine. L-Tyrosine + 2-Oxoglutarate <=> 3-(4-Hydroxyphenyl)pyruvate + L-Glutamate (R00734, EC 2.6.1.1, 2.6.1.9). Catalysed by histidinol-phosphate aminotransferase: hisC; aspartate aminotransferase: aspC.

Reaction sequence 18 (genes listed for only part of it):
Step 1: Pyruvate => (R)-2-Methylmalate. Reaction R07399. No gene is listed for this step.
Step 2: (R)-2-Methylmalate => 2-Methylmaleate. (R)-2-Methylmalate <=> 2-Methylmaleate + H2O (R03896, EC 4.2.1.35). Catalysed by 3-isopropylmalate/(R)-2-methylmalate dehydratase large subunit: leuC (TOL2_C32190), leuC (TOL2_C38850); 3-isopropylmalate/(R)-2-methylmalate dehydratase small subunit: leuD (TOL2_C32200), leuD (TOL2_C38860).
Step 3: 2-Methylmaleate => D-erythro-3-Methylmalate. 2-Methylmaleate + H2O <=> D-erythro-3-Methylmalate (R03898, EC 4.2.1.35). Catalysed by 3-isopropylmalate/(R)-2-methylmalate dehydratase large subunit: leuC; 3-isopropylmalate/(R)-2-methylmalate dehydratase small subunit: leuD.
Step 4: D-erythro-3-Methylmalate => 2-Oxobutanoate. 2-Oxobutanoate + CO2 + NADH + H+ <=> D-erythro-3-Methylmalate + NAD+ (R00994, EC 1.1.1.85). Catalysed by 3-isopropylmalate dehydrogenase: leuB (TOL2_C04410).

Reaction sequence 19 (genes listed for only part of it):
Step 1: D-Ribulose 5-phosphate + Formaldehyde <=> D-arabino-Hex-3-ulose 6-phosphate. Reaction R05338. No gene is listed for this step.
Step 2: D-arabino-Hex-3-ulose 6-phosphate <=> D-Fructose 6-phosphate. Reaction R05339. No gene is listed for this step.
Step 3: D-Fructose 6-phosphate <=> D-Fructose 1,6-bisphosphate. ATP + D-Fructose 6-phosphate <=> ADP + D-Fructose 1,6-bisphosphate (R00756, EC 2.7.1.11). Catalysed by 6-phosphofructokinase 1: pfk2 (TOL2_C24150).
Step 4: D-Fructose 1,6-bisphosphate <=> D-Glyceraldehyde 3-phosphate. D-Fructose 1,6-bisphosphate <=> Glycerone phosphate + D-Glyceraldehyde 3-phosphate (R01068, EC 4.1.2.13). Catalysed by fructose-bisphosphate aldolase, class II: TOL2_C11270; fructose-bisphosphate aldolase, class I: fbaB (TOL2_C24770).

Further reactions:
  N-Succinyl-2-L-amino-6-oxoheptanedioate => N-Succinyl-LL-2,6-diaminoheptanedioate. N-Succinyl-LL-2,6-diaminoheptanedioate + 2-Oxoglutarate <=> N-Succinyl-2-L-amino-6-oxoheptanedioate + L-Glutamate (R04475, EC 2.6.1.17). Catalysed by acetylornithine/N-succinyldiaminopimelate aminotransferase: argD.
  L-Methionine => S-Adenosyl-L-methionine. Orthophosphate + Diphosphate + S-Adenosyl-L-methionine <=> ATP + L-Methionine + H2O (R00177, EC 2.5.1.6). Catalysed by S-adenosylmethionine synthetase: metK (TOL2_C32730).
  L-Arogenate => L-Phenylalanine. L-Arogenate <=> L-Phenylalanine + H2O + CO2 (R00691, EC 4.2.1.51). Catalysed by chorismate mutase / prephenate dehydratase: pheA.
  D-Ribose 5-phosphate => 5-Phospho-alpha-D-ribose 1-diphosphate. ATP + D-Ribose 5-phosphate <=> AMP + 5-Phospho-alpha-D-ribose 1-diphosphate (R01049, EC 2.7.6.1). Catalysed by ribose-phosphate pyrophosphokinase: prs (TOL2_C11940).
  Pyruvate => Oxaloacetate. ATP + Pyruvate + HCO3- <=> ADP + Orthophosphate + Oxaloacetate (R00344, EC 6.4.1.1). Catalysed by pyruvate carboxylase: pyc (TOL2_C02970); pyruvate carboxylase subunit B: pycB (TOL2_C31260).
  3-Methyl-2-oxobutanoic acid => alpha-Isopropylmalate. alpha-Isopropylmalate + CoA <=> Acetyl-CoA + 3-Methyl-2-oxobutanoic acid + H2O (R01213, EC 2.3.3.13). Catalysed by 2-isopropylmalate synthase: leuA2 (TOL2_C16630), leuA3 (TOL2_C16640).
  alpha-Isopropylmalate => (2R,3S)-3-Isopropylmalate. (2R,3S)-3-Isopropylmalate <=> alpha-Isopropylmalate (R10170, EC 4.2.1.33). Catalysed by 3-isopropylmalate/(R)-2-methylmalate dehydratase large subunit: leuC; 3-isopropylmalate/(R)-2-methylmalate dehydratase small subunit: leuD.
  (2R,3S)-3-Isopropylmalate => 4-Methyl-2-oxopentanoate. (2R,3S)-3-Isopropylmalate + NAD+ <=> 4-Methyl-2-oxopentanoate + CO2 + NADH + H+ (R10052, EC 1.1.1.85). Catalysed by 3-isopropylmalate dehydrogenase: leuB.
  L-Aspartate <=> Oxaloacetate. L-Aspartate + 2-Oxoglutarate <=> Oxaloacetate + L-Glutamate (R00355, EC 2.6.1.1). Catalysed by aspartate aminotransferase: aspC.
  L-Aspartate => L-Asparagine. ATP + L-Aspartate + L-Glutamine + H2O <=> AMP + Diphosphate + L-Asparagine + L-Glutamate (R00578, EC 6.3.5.4). Catalysed by asparagine synthase (glutamine-hydrolysing): asnB (TOL2_C23250).
  L-Glutamate => L-Glutamine. ATP + L-Glutamate + Ammonia <=> ADP + Orthophosphate + L-Glutamine (R00253, EC 6.3.1.2). Catalysed by glutamine synthetase: glnA (TOL2_C15720), glnA2 (TOL2_C42790).
  L-Glutamine => L-Glutamate. 2 L-Glutamate + NADP+ <=> L-Glutamine + 2-Oxoglutarate + NADPH + H+ (R00114, EC 1.4.1.13). Catalysed by glutamate synthase (NADPH) large chain: TOL2_C32300; glutamate synthase (NADPH) small chain: TOL2_C29650, gltD (TOL2_C36860).
  Glycine <=> L-Serine. 5,10-Methylenetetrahydrofolate + Glycine + H2O <=> Tetrahydrofolate + L-Serine (R00945, EC 2.1.2.1). Catalysed by glycine hydroxymethyltransferase: glyA (TOL2_C33730).
  2-Oxoglutarate <=> L-Glutamate. L-Alanine + 2-Oxoglutarate <=> Pyruvate + L-Glutamate (R00258, EC 2.6.1.2). Catalysed by alanine-synthesizing transaminase: TOL2_C07630.
  (S)-1-Pyrroline-5-carboxylate => L-Proline. L-Proline + NAD+ <=> (S)-1-Pyrroline-5-carboxylate + NADH + H+ (R01248, EC 1.5.1.2). Catalysed by pyrroline-5-carboxylate reductase: proC.
  O-Phospho-L-serine => L-Cysteine. O-Phospho-L-serine + Hydrogen sulfide <=> L-Cysteine + Orthophosphate (R07274, EC 2.5.1.47). Catalysed by cysteine synthase: cysK.
  L-Histidinol => L-Histidine. L-Histidinol + 2 NAD+ + H2O <=> L-Histidine + 2 NADH + 2 H+ (R01158, EC 1.1.1.23). Catalysed by histidinol dehydrogenase: hisD.
  L-Leucine <=> 4-Methyl-2-oxopentanoate. L-Leucine + 2-Oxoglutarate <=> 4-Methyl-2-oxopentanoate + L-Glutamate (R01090, EC 2.6.1.42). Catalysed by branched-chain amino acid aminotransferase: ilvE, dat.

The pathway described above: Biosynthesis of amino acids - Desulfobacula toluolica
KEGG pathway dto01230
Class: Pathway map

This map presents a modular architecture of the biosynthesis pathways of twenty amino acids, which may be viewed as consisting of the core part and its extensions. The core part is the KEGG module for conversion of three-carbon compounds from glyceraldehyde-3P to pyruvate, together with the pathways around serine and glycine. This KEGG module is the most conserved one in the KEGG MODULE database and is found in almost all the completely sequenced genomes. The extensions are the pathways containing the reaction modules RM001, RM033, RM032, and RM002 for biosynthesis of branched-chain amino acids (left) and basic amino acids (bottom), and the pathways for biosynthesis of histidine and aromatic amino acids (top right). It is interesting to note that the so-called essential amino acids that cannot be synthesized in human and other organisms generally appear in these extensions. Furthermore, the bottom extension of basic amino acids appears to be most divergent containing multiple pathways for lysine biosynthesis and multiple gene sets for arginine biosynthesis.

Modules complete in this genome:
  Lysine biosynthesis, DAP aminotransferase pathway, aspartate => lysine (M00527)
  Valine/isoleucine biosynthesis, pyruvate => valine / 2-oxobutanoate => isoleucine (M00019)
  Serine biosynthesis, glycerate-3P => serine (M00020)
  Cysteine biosynthesis, serine => cysteine (M00021)
  Shikimate pathway, phosphoenolpyruvate + erythrose-4P => chorismate (M00022)
  Tryptophan biosynthesis, chorismate => tryptophan (M00023)
  Ornithine biosynthesis, glutamate => ornithine (M00028)
  Citrate cycle, first carbon oxidation, oxaloacetate => 2-oxoglutarate (M00010)
  Glycolysis, core module involving three-carbon compounds (M00002)
  PRPP biosynthesis, ribose-5P => PRPP (M00005)
  Pentose phosphate pathway, non-oxidative phase, fructose-6P => ribose-5P (M00007)
  Proline biosynthesis, glutamate => proline (M00015)
  Threonine biosynthesis, aspartate => homoserine => threonine (M00018)
  Leucine biosynthesis, 2-oxoisovalerate => 2-oxoisocaproate (M00432)
  Arginine biosynthesis, ornithine => arginine (M00844)
